Nicotinate and nicotinamide metabolism in an organism or community that the file does not name
Subsystem of allOutput (diCenzo-GC/S_meliloti_pSymA_swapping), a genome-scale metabolic model of an organism or community that the file does not name. It holds 14 reactions and 18 genes.
The model file names no subsystems; reactions are grouped by the subsystem or pathway that their identifiers have in BiGG, VMH, KEGG or MetaCyc, so a group may be only a fragment of its pathway.

reaction | equation | compartment | EC | gene rule | PMID
rxn00077_c0: ATP:NAD+ 2'-phosphotransferase | NAD + ATP <-> NADP + ADP | cytosol | 2.7.1.23 | Annotation_Ak83.CDS.11942 or (Annotation_Ak83.CDS.8996 or Annotation_Ak83.CDS.9056) | -
rxn00083_c0: NADPH:NAD+ oxidoreductase (B-specific) | NAD + NADPH <-> NADH + NADP | cytosol | 1.6.1.1, 1.6.1.2, 1.6.1.3 | (Annotation_Ak83.CDS.13724 or Annotation_Ak83.CDS.13723) or Annotation_Ak83.CDS.13722 or Annotation_Ak83.CDS.12452 | -
rxn00338_c0: L-aspartate oxidase | O2 + L-Aspartate -> H+ + H2O2 + Iminoaspartate | cytosol | 1.4.3.16 | Annotation_Ak83.CDS.11706 | -
rxn02988_c0: quinolinate synthase | Glycerone-phosphate + Iminoaspartate -> 2 H2O + H+ + Phosphate + Quinolinate | cytosol | 2.5.1.72 | Annotation_Ak83.CDS.11705 | -
rxn02402_c0: Nicotinate-nucleotide:pyrophosphate phosphoribosyltransferase | 2 H+ + PRPP + Quinolinate -> PPi + CO2 + Nicotinate ribonucleotide | cytosol | 2.4.2.19 | Annotation_Ak83.CDS.11707 | -
rxn01265_c0: Nicotinate D-ribonucleotide:pyrophosphate phosphoribosyltransferase | PPi + Nicotinate ribonucleotide <-> H+ + PRPP + Niacin | cytosol | 2.4.2.11 | Annotation_Ak83.CDS.11042 | -
rxn01647_c0: Nicotinate D-ribonucleoside:orthophosphate ribosyltransferase | Phosphate + Nicotinate D-ribonucleoside <-> Ribose 1-phosphate + Niacin | cytosol | 2.4.2.1 | Annotation_Ak83.CDS.11380 or Annotation_Ak83.CDS.14271 | -
rxn01646_c0: N-Ribosylnicotinamide:orthophosphate ribosyltransferase | Phosphate + N-Ribosylnicotinamide <-> Ribose 1-phosphate + Nicotinamide | cytosol | 2.4.2.1 | Annotation_Ak83.CDS.11380 or Annotation_Ak83.CDS.14271 | -
rxn00938_c0: Nicotinamide amidohydrolase | H2O + Nicotinamide -> NH3 + Niacin | cytosol | 3.5.1.19, 3.5.1.4 | Annotation_Ak83.CDS.3804 | -
rxn02155_c0: ATP:nicotinamide-nucleotide adenylyltransferase | ATP + Nicotinate ribonucleotide <-> PPi + Deamido-NAD | cytosol | 2.7.7.1, 2.7.7.18 | Annotation_Ak83.CDS.13966 | -
rxn00138_c0: Deamino-NAD+:ammonia ligase (AMP-forming) | ATP + NH3 + Deamido-NAD -> NAD + PPi + AMP | cytosol | 6.3.1.5, 6.3.5.1 | Annotation_Ak83.CDS.9859 or Annotation_Ak83.CDS.12569 | -
rxn00190_c0: Deamido-NAD+:L-glutamine amido-ligase (AMP-forming) | H2O + ATP + L-Glutamine + Deamido-NAD -> NAD + PPi + L-Glutamate + AMP | cytosol | 6.3.5.1 | Annotation_Ak83.CDS.12569 | -
rxn02400_c0: Nicotinate D-ribonucleotide phosphohydrolase | H2O + Nicotinate ribonucleotide -> H+ + Phosphate + Nicotinate D-ribonucleoside | cytosol | 3.1.3.5 | Annotation_Ak83.CDS.13665 | -
rxn01670_c0: Nicotinamide ribonucleotide phosphohydrolase | H2O + Nicotinamide ribonucleotide -> H+ + Phosphate + N-Ribosylnicotinamide | cytosol | 3.1.3.5 | Annotation_Ak83.CDS.13665 | -